One subsystem of metaCycRxns (SysBioChalmers/RAVEN), a genome-scale metabolic model of an organism or community that the file does not name: 3 reactions.

- Tetracycline + NADPH + O2 + H+ -> (1S,4aR5aS,11S,11aR,12aS)-3-carbamoyl-1-(dimethylazaniumyl)-4a,5a,7,11-tetrahydroxy-11-methyl-4,5,6-trioxo-1,4,4a,5,5a,6,11,11a,12,12a-decahydrotetracen-2-olate + NADP + H2O. RXN-17967 (EC 1.14.13.231), no gene assigned.
- (1S,4aR5aS,11S,11aR,12aS)-3-carbamoyl-1-(dimethylazaniumyl)-4a,5a,7,11-tetrahydroxy-11-methyl-4,5,6-trioxo-1,4,4a,5,5a,6,11,11a,12,12a-decahydrotetracen-2-olate <-> 11a-hydroxytetracycline-6,12-hemiketal. RXN-17968, no gene assigned. PMID 15452119, 26097034.
- 11a-hydroxytetracycline-6,12-hemiketal -> n UNKNOWN. RXN-17970, no gene assigned.

Subsystem: tetracycline resistance